shisonin biosynthesis in an organism or community that the file does not name
Subsystem of Soybean_GSMM (LucianaMartins26/DielModels), a genome-scale metabolic model of an organism or community that the file does not name. It holds 5 reactions and 1 gene.
The model file names no subsystems; reactions are grouped by the subsystem or pathway that their identifiers have in BiGG, VMH, KEGG or MetaCyc, so a group may be only a fragment of its pathway.

1. RXN-8169
   UDP-α-D-glucose + cyanidin-3-O-β-D-glucoside -> cyanidin 3,5-di-O-β-D-glucoside + H+ + UDP  (cytosol)

2. RXN-8170
   cyanidin 3,5-di-O-β-D-glucoside + 4-coumaryl-CoA -> coenzyme A + shisonin  (cytosol)
   Genes: GN7V-66780

3. malonyl-CoA:cyanidin-3-O-(6-caffeoyl-beta-D-glucoside)-5-O-beta-D-
   shisonin + malonyl-CoA -> coenzyme A + malonylshisonin  (cytosol)

4. rxn07111
   cyanidin-3-O-β-D-glucoside + 4-coumaryl-CoA -> coenzyme A + cyanidin 3-(p-coumaroyl)-glucoside  (cytosol)
   Genes: GN7V-66780

5. RXN-8205
   UDP-α-D-glucose + cyanidin 3-(p-coumaroyl)-glucoside -> shisonin + H+ + UDP  (cytosol)